One subsystem of AGORA2 Eubacterium rectale ERR1204052, a genome-scale metabolic model of Eubacterium rectale ERR1204052, version 2.01: 14 reactions and 9 genes.

1. 1-deoxy-D-xylulose 5-phosphate synthase, EC 4.1.3.37
   Glyceraldehyde 3-phosphate + proton + Pyruvate -> Carbon dioxide + 1-deoxy-D-xylulose 5-phosphate  (cytosol)
   Genes: ERR1204052.contigs.RAST.CDS.3358 or ERR1204052.contigs.RAST.CDS.2434
   MetaNetX MNXR55306

2. 1-deoxy-D-xylulose reductoisomerase, reversible, EC 1.1.1.267
   1-deoxy-D-xylulose 5-phosphate + proton + Nicotinamide adenine dinucleotide phosphate - reduced <-> 2-C-methyl-D-erythritol 4-phosphate + Nicotinamide adenine dinucleotide phosphate  (cytosol)
   Genes: ERR1204052.contigs.RAST.CDS.3319
   MetaNetX MNXR1818

3. 2-C-methyl-D-erythritol 4-phosphate cytidylyltransferase, EC 2.7.7.60
   2-C-methyl-D-erythritol 4-phosphate + CTP + proton -> 4-(cytidine 5-diphospho)-2-C-methyl-D-erythritol + Diphosphate  (cytosol)
   Genes: ERR1204052.contigs.RAST.CDS.2681
   MetaNetX MNXR69431

4. 4-(cytidine 5-diphospho)-2-C-methyl-D-erythritol kinase, EC 2.7.1.148
   4-(cytidine 5-diphospho)-2-C-methyl-D-erythritol + ATP -> 2-phospho-4-(cytidine 5-diphospho)-2-C-methyl-D-erythritol + ADP + proton  (cytosol)
   Genes: ERR1204052.contigs.RAST.CDS.915
   MetaNetX MNXR1102

5. 2-C-methyl-D-erythritol 2,4-cyclodiphosphate synthase, EC 4.6.1.12
   2-phospho-4-(cytidine 5-diphospho)-2-C-methyl-D-erythritol -> 2-C-methyl-D-erythritol 2,4-cyclodiphosphate + CMP  (cytosol)
   Genes: ERR1204052.contigs.RAST.CDS.1921
   MetaNetX MNXR3474

6. 2C-methyl-D-erythritol 2,4 cyclodiphosphate dehydratase, EC 1.17.7.1
   2-C-methyl-D-erythritol 2,4-cyclodiphosphate + Nicotinamide adenine dinucleotide - reduced -> 1-hydroxy-2-methyl-2-(E)-butenyl 4-diphosphate + Water + Nicotinamide adenine dinucleotide  (cytosol)
   Genes: ERR1204052.contigs.RAST.CDS.3321
   MetaNetX MNXR55700

7. 1-hydroxy-2-methyl-2-(E)-butenyl 4-diphosphate reductase (dmpp), EC 1.17.1.2
   1-hydroxy-2-methyl-2-(E)-butenyl 4-diphosphate + proton + Nicotinamide adenine dinucleotide - reduced -> Dimethylallyl diphosphate + Water + Nicotinamide adenine dinucleotide  (cytosol)
   Genes: ERR1204052.contigs.RAST.CDS.3446
   MetaNetX MNXR68731

8. 4-hydroxy-3-methylbut-2-enyl diphosphate reductase (NADP), reversible, EC 1.17.1.2
   1-hydroxy-2-methyl-2-(E)-butenyl 4-diphosphate + proton + Nicotinamide adenine dinucleotide phosphate - reduced <-> Dimethylallyl diphosphate + Water + Nicotinamide adenine dinucleotide phosphate  (cytosol)
   Genes: ERR1204052.contigs.RAST.CDS.3446
   MetaNetX MNXR71767

9. 1-hydroxy-2-methyl-2-(E)-butenyl 4-diphosphate reductase (ipdp), EC 1.17.1.2
   1-hydroxy-2-methyl-2-(E)-butenyl 4-diphosphate + proton + Nicotinamide adenine dinucleotide - reduced -> Water + Isopentenyl diphosphate + Nicotinamide adenine dinucleotide  (cytosol)
   Genes: ERR1204052.contigs.RAST.CDS.3446
   MetaNetX MNXR55660

10. geranylgeranyltranstransferase, EC 2.5.1.81
   2-trans,6-trans,10-trans-geranylgeranyl diphosphate(3-) + Isopentenyl diphosphate -> all-trans-Pentaprenyl diphosphate + Diphosphate  (cytosol)
   Genes: ERR1204052.contigs.RAST.CDS.3429
   MetaNetX MNXR71442

11. trans-pentaprenyltranstransferase, EC 2.5.1.90
   Isopentenyl diphosphate + all-trans-Pentaprenyl diphosphate -> all-trans-Hexaprenyl diphosphate + Diphosphate  (cytosol)
   Genes: ERR1204052.contigs.RAST.CDS.3429
   MetaNetX MNXR74519

12. trans-hexaprenyltranstransferase, EC 2.5.1.30
   all-trans-Hexaprenyl diphosphate + Isopentenyl diphosphate -> all-trans-Heptaprenyl diphosphate + Diphosphate  (cytosol)
   Genes: ERR1204052.contigs.RAST.CDS.3429 and unknown gene
   MetaNetX MNXR69238

13. all-trans-Heptaprenyltransferase, EC 2.5.1.90
   all-trans-Heptaprenyl diphosphate + Isopentenyl diphosphate -> all-trans-Octaprenyl diphosphate + Diphosphate  (cytosol)
   MetaNetX MNXR74518

14. isopentenyl-diphosphateNAD(P)+ oxidoreductase, EC 1.17.1.2
   1-hydroxy-2-methyl-2-(E)-butenyl 4-diphosphate + proton + Nicotinamide adenine dinucleotide phosphate - reduced -> Water + Isopentenyl diphosphate + Nicotinamide adenine dinucleotide phosphate  (cytosol)
   Genes: ERR1204052.contigs.RAST.CDS.3446
   MetaNetX MNXR57060

Genes: ERR1204052.contigs.RAST.CDS.915, ERR1204052.contigs.RAST.CDS.3446, ERR1204052.contigs.RAST.CDS.3319, ERR1204052.contigs.RAST.CDS.3358, ERR1204052.contigs.RAST.CDS.2434, ERR1204052.contigs.RAST.CDS.3429, ERR1204052.contigs.RAST.CDS.3321, ERR1204052.contigs.RAST.CDS.1921, ERR1204052.contigs.RAST.CDS.2681

Subsystem: Terpenoid backbone biosynthesis